Pathway: Glyoxylate and dicarboxylate metabolism - Lactococcus lactis subsp. cremoris MG1363
KEGG pathway llm00630
Organism: Lactococcus lactis subsp. cremoris MG1363 (Prokaryotes > Bacteria > Bacilli > Lactococcus)
Derived from the reference map by orthology, which does not show that the pathway is active here.
Class: Metabolism > Carbohydrate metabolism

Reactions:
Acetyl-CoA => Acetoacetyl-CoA. 2 Acetyl-CoA <=> CoA + Acetoacetyl-CoA (R00238, EC 2.3.1.9). Catalysed by acetyl-CoA C-acetyltransferase: thiL (llmg_0930).
Glycine => L-Serine. 5,10-Methylenetetrahydrofolate + Glycine + H2O <=> Tetrahydrofolate + L-Serine (R00945, EC 2.1.2.1). Catalysed by glycine hydroxymethyltransferase: glyA (llmg_0563).
Glycine => Ammonia. Glycine + Tetrahydrofolate + NAD+ <=> 5,10-Methylenetetrahydrofolate + Ammonia + CO2 + NADH + H+ (R01221, EC 1.4.1.27). Catalysed by dihydrolipoyl dehydrogenase: pdhD (llmg_0071).
Acetyl-CoA + Oxaloacetate <=> Citrate. Citrate + CoA <=> Acetyl-CoA + H2O + Oxaloacetate (R00351, EC 2.3.3.5). Catalysed by 2-methylcitrate synthase: gltA (llmg_0635).
Citrate <=> cis-Aconitate. Citrate <=> cis-Aconitate + H2O (R01325, EC 4.2.1.3). Catalysed by aconitate hydratase A / 2-methylisocitrate dehydratase: citB (llmg_0636).
cis-Aconitate <=> Isocitrate. Isocitrate <=> cis-Aconitate + H2O (R01900, EC 4.2.1.3). Catalysed by aconitate hydratase A / 2-methylisocitrate dehydratase: citB.
L-Glutamate => L-Glutamine. ATP + L-Glutamate + Ammonia <=> ADP + Orthophosphate + L-Glutamine (R00253, EC 6.3.1.2). Catalysed by glutamine synthetase: glnA (llmg_2484).
4-Hydroxy-2-oxoglutarate <=> Pyruvate + Glyoxylate (R00470, EC 4.1.3.42). Catalysed by 2-dehydro-3-deoxyphosphogluconate aldolase / (4S)-4-hydroxy-2-oxoglutarate aldolase: kdgA (llmg_0864).
